One subsystem of gapfilled (petemeng/metagenomics-best-practices), a genome-scale metabolic model of an organism or community that the file does not name: 11 reactions and 13 genes.
The model file names no subsystems; reactions are grouped by the subsystem or pathway that their identifiers have in BiGG, VMH, KEGG or MetaCyc, so a group may be only a fragment of its pathway.

1. ASLP
   L-Aspartate + CO2 + Ammonium <-> N-Carbamoyl-L-aspartate + H2O + 2 H+  (cytosol)
   Genes: SGB_021__k141_23774_11

2. Phosphoribosylpyrophosphate synthetase, EC 2.7.6.1
   ATP + Alpha-D-Ribose 5-phosphate <-> AMP + H+ + 5-Phospho-alpha-D-ribose 1-diphosphate  (cytosol)
   Genes: SGB_021__k141_37222_5

3. ATP phosphoribosyltransferase, EC 2.4.2.17
   ATP + 5-Phospho-alpha-D-ribose 1-diphosphate -> Diphosphate + 1-(5-Phosphoribosyl)-ATP  (cytosol)
   Genes: SGB_021__k141_58034_1 or SGB_021__k141_58034_6

4. Phosphoribosyl-ATP pyrophosphatase, EC 3.6.1.31
   H2O + 1-(5-Phosphoribosyl)-ATP -> H+ + Diphosphate + 1-(5-Phosphoribosyl)-AMP  (cytosol)
   Genes: SGB_021__k141_27481_4 or SGB_021__k141_58034_2

5. Phosphoribosyl-AMP cyclohydrolase, EC 3.5.4.19
   H2O + 1-(5-Phosphoribosyl)-AMP -> 1-(5-Phosphoribosyl)-5-[(5-phosphoribosylamino)methylideneamino]imidazole-4-carboxamide  (cytosol)
   Genes: SGB_021__k141_27481_4

6. 1-(5-phosphoribosyl)-5-[(5-phosphoribosylamino)methylideneamino)imidazole-4-carboxamide isomerase, EC 5.3.1.16
   1-(5-Phosphoribosyl)-5-[(5-phosphoribosylamino)methylideneamino]imidazole-4-carboxamide <-> 5-[(5-phospho-1-deoxyribulos-1-ylamino)methylideneamino]-1-(5-phosphoribosyl)imidazole-4-carboxamide  (cytosol)
   Genes: SGB_021__k141_34688_21

7. Imidazole-glycerol-3-phosphate synthase, EC 2.4.2.-, 4.1.3.-
   L-Glutamine + 5-[(5-phospho-1-deoxyribulos-1-ylamino)methylideneamino]-1-(5-phosphoribosyl)imidazole-4-carboxamide -> 5-Amino-1-(5-Phospho-D-ribosyl)imidazole-4-carboxamide + D-erythro-1-(Imidazol-4-yl)glycerol 3-phosphate + L-Glutamate + H+  (cytosol)
   Genes: SGB_021__k141_15406_9 or (SGB_021__k141_15406_9 and SGB_021__k141_158_21)

8. Imidazoleglycerol-phosphate dehydratase, EC 4.2.1.19
   D-erythro-1-(Imidazol-4-yl)glycerol 3-phosphate -> H2O + 3-(Imidazol-4-yl)-2-oxopropyl phosphate  (cytosol)
   Genes: SGB_021__k141_53921_6

9. Histidinol-phosphate transaminase, EC 2.6.1.9
   L-Glutamate + 3-(Imidazol-4-yl)-2-oxopropyl phosphate -> 2-Oxoglutarate + L-Histidinol phosphate  (cytosol)
   Genes: SGB_021__k141_53921_5

10. Histidinol-phosphatase, EC 3.1.3.15
   H2O + L-Histidinol phosphate -> L-Histidinol + Phosphate  (cytosol)
   Genes: SGB_021__k141_53921_6 or SGB_021__k141_55060_4

11. Histidinol dehydrogenase, EC 1.1.1.23
   H2O + L-Histidinol + 2 NAD+ -> 3 H+ + L-Histidine + 2 NADH  (cytosol)
   Genes: SGB_021__k141_18580_6

Genes: SGB_021__k141_23774_11, SGB_021__k141_58034_1, SGB_021__k141_58034_6, SGB_021__k141_18580_6, SGB_021__k141_53921_6, SGB_021__k141_55060_4, SGB_021__k141_53921_5, SGB_021__k141_15406_9, SGB_021__k141_158_21, SGB_021__k141_27481_4, SGB_021__k141_58034_2, SGB_021__k141_34688_21, SGB_021__k141_37222_5

Subsystem: Histidine metabolism